Pantothenate and CoA biosynthesis in Homo sapiens
Subsystem of Recon3D_copy (cdanielmachado/fluxbound), a genome-scale metabolic model of Homo sapiens. It holds 3 reactions and 5 genes.
The model file names no subsystems; reactions are grouped by the subsystem or pathway that their identifiers have in BiGG, VMH, KEGG or MetaCyc, so a group may be only a fragment of its pathway.

reaction | equation | compartment | EC | gene rule | PMID
ATP:pantetheine 4'-phosphotransferase | ATP + Pantetheine → ADP + H+ + Pantetheine 4'-phosphate | cytosol | 2.7.1.34, 2.7.1.33 | PANK3 or PANK2 or PANK1 or PANK4 | -
Panthetheine phosphate adenylyltransferase | ATP + H+ + Pantetheine 4'-phosphate → Dephospho-CoA + Diphosphate | mitochondria | 2.7.7.3 | COASY | -
Dephospho CoA kinase  mitochondrial | ATP + Dephospho-CoA → ADP + CoA + H+ | mitochondria | 2.7.1.24 | COASY | -

Genes: COASY, PANK3, PANK2, PANK1, PANK4